Pathway: Vitamin B6 metabolism - Ehrlichia chaffeensis Osceola
KEGG pathway echs00750
Organism: Ehrlichia chaffeensis Osceola (Prokaryotes > Bacteria > Alphaproteobacteria > Ehrlichia)
Projected from a reference pathway through KEGG orthologs, so not all of it need apply to this organism.
Class: Metabolism > Metabolism of cofactors and vitamins

Reactions:
  3-Amino-2-oxopropyl phosphate => Pyridoxine phosphate. 3-Amino-2-oxopropyl phosphate + 1-Deoxy-D-xylulose 5-phosphate <=> Pyridoxine phosphate + Orthophosphate + 2 H2O (R05838, EC 2.6.99.2). Catalysed by pyridoxine 5-phosphate synthase: pdxJ (ECHOSC_0725).
  Pyridoxine phosphate => Pyridoxal phosphate. Pyridoxine phosphate + Oxygen <=> Hydrogen peroxide + Pyridoxal phosphate (R00278, EC 1.4.3.5). Catalysed by pyridoxamine 5'-phosphate oxidase: pdxH (ECHOSC_0835).
  Pyridoxine <=> Pyridoxal. Pyridoxine + Oxygen <=> Pyridoxal + Hydrogen peroxide (R01711, EC 1.4.3.5). Catalysed by pyridoxamine 5'-phosphate oxidase: pdxH.
  Pyridoxamine phosphate => Pyridoxal phosphate. Pyridoxamine phosphate + H2O + Oxygen <=> Pyridoxal phosphate + Ammonia + Hydrogen peroxide (R00277, EC 1.4.3.5). Catalysed by pyridoxamine 5'-phosphate oxidase: pdxH.
  Pyridoxamine <=> Pyridoxal. Pyridoxamine + H2O + Oxygen <=> Pyridoxal + Ammonia + Hydrogen peroxide (R01710, EC 1.4.3.5). Catalysed by pyridoxamine 5'-phosphate oxidase: pdxH.

Compounds on the reference map, across all species:
Pyridoxal phosphate; L-Glutamine; D-Ribose 5-phosphate; D-Glyceraldehyde 3-phosphate; Succinate semialdehyde; Pyridoxal; Glycolaldehyde; D-Erythrose 4-phosphate; Pyridoxine; Pyridoxamine; Pyridoxine phosphate; Pyridoxamine phosphate; 4-Pyridoxate; 4-Pyridoxolactone; 2-(Acetamidomethylene)succinate; 3-Hydroxy-2-methylpyridine-5-carboxylate; 4-Phospho-D-erythronate; 2-(Hydroxymethyl)-4-oxobutanoate; 3-Hydroxy-2-methylpyridine-4,5-dicarboxylate; 2-(Hydroxymethyl)-3-(acetamidomethylene)succinate; 3-Hydroxy-4-hydroxymethyl-2-methylpyridine-5-carboxylate; 2-Methyl-3-hydroxy-5-formylpyridine-4-carboxylate; Isopyridoxal; 5-Pyridoxolactone; 2-Oxo-3-hydroxy-4-phosphobutanoate; O-Phospho-4-hydroxy-L-threonine; 4-Hydroxy-L-threonine; 2-Amino-3-oxo-4-phosphonooxybutyrate; 3-Amino-2-oxopropyl phosphate

Related pathways:
  Glycolysis / Gluconeogenesis; Pentose phosphate pathway; Glyoxylate and dicarboxylate metabolism; Butanoate metabolism; Thiamine metabolism
